CfelisWinnie (maureencarey/paradigm): Drug metabolism - other enzymes
Organism: an organism or community that the file does not name
3 reactions and 3 genes.
The model file names no subsystems; reactions are grouped by the subsystem or pathway that their identifiers have in BiGG, VMH, KEGG or MetaCyc, so a group may be only a fragment of its pathway.

reaction | equation | compartment | EC | gene rule | PMID
Cytochrome P-450 reductase, cytosol | Oxidized flavoprotein (cytochrome P-450) + H+ + NADPH -> Reduced flavoprotein (cytochrome P-450) + NADP+ | cytosol | 1.6.2.4 | CF000777.mRNA-p1 [CF000777_._mRNA-p1] | -
6-thioinosine 5'-monophosphate:NAD oxidoreductase | 6-Thioinosine-5'-monophosphate + H2O + NAD+ -> 6-Thioxanthine 5'-monophosphate + H+ + NADH | cytosol | 1.1.1.205 | CF000796.mRNA-p1 [CF000796_._mRNA-p1] | -
6-thioxanthine 5'-monophosphate:L-glutamine amido-ligase | 6-Thioxanthine 5'-monophosphate + ATP + L-Glutamine + H2O -> 6-Thioguanosine monophosphate + AMP + L-Glutamate + 2 H+ + Diphosphate | cytosol | 6.3.5.2 | CF003899.mRNA-p1 [CF003899_._mRNA-p1] | -

Genes: CF000777.mRNA-p1, CF003899.mRNA-p1, CF000796.mRNA-p1